bin_143 (David-Lee86/min-com-choc): Reactions with no subsystem (part 3 of 4)
Organism: an organism or community that the file does not name
637 reactions and 412 genes.

313. RXN-19364
   adenosylcob(III)alamin-[corrinoid adenosyltranferase] + an apo-methylmalonyl-CoA mutase + H+ => adenosylcobalamin-[methylmalonyl-CoA mutase] + a  (cytosol)

314. LTD4 dipeptidase (RXN66-337)
   leukotriene D4 + H2O => glycine + leukotriene E4  (cytosol)
   Genes: bin_143_contig2_157903_158964_-

315. MDP (3.4.13.19-RXN)
   H2O + a dipeptide => 2 a proteinogenic amino acid  (cytosol)
   Genes: bin_143_contig2_157903_158964_-

316. Pyrophosphate phosphohydrolase (INORGPYROPHOSPHAT-RXN)
   H2O + diphosphate => H+ + 2 phosphate  (cytosol)
   Genes: bin_143_contig14_125496_125990_+

317. RXN-8141
   a CDP-diacylglycerol + a phosphatidylglycerol <=> a cardiolipin + CMP + H+  (cytosol)
   Genes: bin_143_contig2_155058_155534_-

318. RXN1ZN3-9
   (7R,8S)-diaminononanoate + CO2 => (7R,8S)-8-amino-7-(carboxyamino)nonanoate + 2 H+  (cytosol)

319. RXN1ZN3-10
   (7R,8S)-8-amino-7-(carboxyamino)nonanoate + ATP => dethiobiotin + phosphate + ADP + H+  (cytosol)

320. CbiB (6.3.1.10-RXN)
   ATP + adenosylcobyrate + (R)-1-aminopropan-2-ol => H+ + ADP + phosphate + adenosylcobinamide  (cytosol)
   Genes: bin_143_contig3_22994_23983_+

321. LexA repressor (3.4.21.88-RXN)
   H2O + repressor LexA => cleaved repressor LexA  (cytosol)
   Genes: (bin_143_contig2_148540_148866_+) or (bin_143_contig2_148217_148492_+)

322. N-ethylglycine:oxygen oxidoreductase (deaminating) (RXN-8674)
   N-ethylglycine + H2O + dioxygen + H+ => glyoxylate + ethylamine + hydrogen peroxide  (cytosol)
   Genes: (bin_143_contig2_143256_143837_-) or (bin_143_contig2_143633_144010_-) or (bin_143_contig2_142997_143236_-)

323. RXN-13329
   H+ + 2-iminoacetate + H2O => glyoxylate + ammonium  (cytosol)

324. sarcosine:oxygen oxidoreductase (deaminating) (RXN-8673)
   sarcosine + H2O + dioxygen => glyoxylate + methylamine + hydrogen peroxide  (cytosol)
   Genes: (bin_143_contig2_143256_143837_-) or (bin_143_contig2_143633_144010_-) or (bin_143_contig2_142997_143236_-)

325. GDP-Man:DolP mannosyltransferase (2.4.1.83-RXN)
   GDP-α-D-mannose + a dolichyl phosphate => a dolichyl β-D-mannosyl phosphate + GDP  (cytosol)
   Genes: (bin_143_contig9_94502_94747_-) or (bin_143_contig9_94744_95622_-)

326. RXN-16602
   ω-saturated C55 dolichol phosphate + GDP-α-D-mannose <=> β-D-mannosyl-(C55 ω-saturated dolichyl phosphate) + GDP  (cytosol)
   Genes: (bin_143_contig9_94502_94747_-) or (bin_143_contig9_94744_95622_-)

327. D-alanine:oxygen oxidoreductase (deaminating) (RXN-8672)
   D-alanine + H2O + dioxygen => pyruvate + ammonium + hydrogen peroxide  (cytosol)
   Genes: (bin_143_contig2_143256_143837_-) or (bin_143_contig2_143633_144010_-) or (bin_143_contig2_142997_143236_-)

328. vectoral H+ export (RXN-13519)
   4 H+ [cytosol] => 4 H+ [extracellular]

329. RXN0-5248
   NAD+ + H+ + 2 e- => NADH  (cytosol)

330. 6-O-cis-keto-mycolyl-trehalose-6-phosphatase (RXN1G-1438)
   6-O-cis-keto-mycolyl-trehalose 6-phosphate + H2O => trehalose-cis-keto-mono-mycolate + phosphate  (cytosol)
   Genes: bin_143_contig14_105430_106173_-

331. 6-O-trans-methoxy-mycolyl-trehalose-6-phosphatase (RXN1G-1437)
   6-O-trans-methoxy-mycolyl-trehalose 6-phosphate + H2O => trehalose-trans-methoxy-mono-mycolate + phosphate  (cytosol)
   Genes: bin_143_contig14_105430_106173_-

332. RXN0-5267.cp (TRANS-RXN-395)
   4 H+ [extracellular] => 4 H+ [cytosol]

333. 6-O-cis-methoxy-mycolyl-trehalose-6-phosphatase (RXN1G-1436)
   6-O-cis-methoxy-mycolyl-trehalose 6-phosphate + H2O => trehalose-cis-methoxy-mono-mycolate + phosphate  (cytosol)
   Genes: bin_143_contig14_105430_106173_-

334. RXN1YI0-21
   dioxygen [extracellular] + 4 H+ [extracellular] + 4 e- [cytosol] => 2 H2O [extracellular]

335. octanoyl:GcvH transferase (RXN-13037)
   an octanoyl-[acp] + [glycine cleavage system lipoyl-carrier protein]-L-lysine <=> a [glycine-cleavage complex H protein] N6-octanoyl-L-lysine + a soluble [acyl-carrier protein] + H+  (cytosol)
   Genes: bin_143_contig2_126468_126947_+

336. 6-O-trans-keto-mycolyl-trehalose-6-phosphatase (RXN1G-1439)
   6-O-trans-keto-mycolyl-trehalose 6-phosphate + H2O => trehalose-trans-keto-mono-mycolate + phosphate  (cytosol)
   Genes: bin_143_contig14_105430_106173_-

337. 6-O-mycolyl-trehalose-6-phosphatase (RXN1G-1435)
   6-O-α-mycolyl-trehalose 6-phosphate + H2O => α, α'-trehalose 6-α-mycolate + phosphate  (cytosol)
   Genes: bin_143_contig14_105430_106173_-

338. UTP:alpha-D-glucose-1-phosphate uridylyltransferase (GLUC1PURIDYLTRANS-RXN)
   α-D-glucopyranose 1-phosphate + UTP + H+ <=> UDP-α-D-glucose + diphosphate  (cytosol)
   Genes: bin_143_contig2_125081_125971_-

339. RXN-18435
   a 7,8-dihydro-8-oxoguanine in DNA + H2O => 7,8-dihydro-8-oxoguanine + a 5'-phospho-[DNA] + a [DNA]-nucleotide-3'-phosphate + 4-oxo-2-pentenal + 2 H+  (cytosol)
   Genes: bin_143_contig2_12403_13242_+

340. 3.4.11.1-RXN (3.4.17.19-RXN)
   a carboxypeptidase Taq substrate + H2O => a proteinogenic amino acid + a peptide  (cytosol)
   Genes: bin_143_contig9_80097_81602_+

341. RXN-21266
   a purine base lesion in DNA + H2O => a [DNA]-nucleotide-3'-phosphate + a 5'-phospho-[DNA] + 4-oxo-2-pentenal + a modified nucleobase  (cytosol)
   Genes: bin_143_contig2_12403_13242_+

342. PII uridylyl-transferase (URITRANS-RXN)
   a PII protein + UTP => a uridylylated PII protein + diphosphate  (cytosol)
   Genes: (bin_143_contig9_72449_74542_-) or (bin_143_contig9_74530_75552_-)

343. 2,6-diamino-4-hydroxy-5(N-methyl)formamidopyrimidine-DNA glycosylase (3.2.2.23-RXN)
   a ring-opened 7-methylguanine in DNA + H2O => 2,6-diamino-4-hydroxy-5-(N-methyl)formamidopyrimidine + a 5'-phospho-[DNA] + a [DNA]-nucleotide-3'-phosphate + 4-oxo-2-pentenal + 2 H+  (cytosol)
   Genes: bin_143_contig2_12403_13242_+

344. RXN-20673
   3-deoxy-D-arabino-heptulosonate 7-phosphate => 3-deoxy-D-arabino-heptulopyranuronate 7-phosphate  (cytosol)

345. RXN-20674
   3-deoxy-D-arabino-heptulopyranuronate 7-phosphate => 3-dehydroquinate + phosphate  (cytosol)

346. RXN-21451
   CO2 + 2 H+ + 2 e- => carbon monoxide + H2O  (cytosol)

347. ethylnitronate:oxygen 2-oxidoreductase (nitrite-forming) (2-NITROPROPANE-DIOXYGENASE-RXN)
   aci-nitroethane + dioxygen + FMNH2 => acetaldehyde + nitrite + H2O + FMN + 2 H+  (cytosol)
   Genes: bin_143_contig13_79924_81018_+

348. RXN-22700
   L-cysteine + a [TusA]-L-cysteine => L-alanine + a [TusA sulfur-carrier protein]-S-sulfanyl-L-cysteine  (cytosol)
   Genes: bin_143_contig9_55611_56879_-

349. aldose 1-epimerase (RXN-18707)
   an [L-cysteine desulfurase]-S-sulfanyl-L-cysteine + a [TusA]-L-cysteine => an [L-cysteine desulfurase]-L-cysteine + a [TusA sulfur-carrier protein]-S-sulfanyl-L-cysteine  (cytosol)

350. RXN-16322
   3-aci-nitropropanoate + dioxygen => 3-oxopropanoate + nitrite + Unspecified__45__Degradation__45__Products_c  (cytosol)
   Genes: bin_143_contig13_79924_81018_+

351. 3-methyladenine DNA glycosylase I (RXN0-5189)
   an N3-methyladenine in DNA + H2O => a DNA containing an apurinic/apyrimidinic site + 3-methyladenine  (cytosol)
   Genes: bin_143_contig3_126467_126955_-

352. Enterobacter ribonuclease (3.1.27.6-RXN)
   an mRNA + H2O => 2 an mRNA fragment  (cytosol)
   Genes: bin_143_contig13_78138_78968_-

353. RXN-19939
   an [RNA] containing cytidine-adenosine pair => an [RNA]-3'-cytidine-2',3'-cyclophosphate + a 5'-hydroxy-adenosine-3'-[RNA]  (cytosol)

354. RXN-19935
   an [RNA]-3'-cytidine-2',3'-cyclophosphate + H2O => an [RNA]-3'-cytidine-3'-phosphate + H+  (cytosol)

355. RXN-19938
   an [RNA] containing cytidine-adenosine pair + H2O => an [RNA]-3'-cytidine-3'-phosphate + a 5'-hydroxy-adenosine-3'-[RNA] + H+  (cytosol)
   Genes: bin_143_contig13_78138_78968_-

356. RXN-22697
   an [L-cysteine desulfurase]-S-sulfanyl-L-cysteine + a [molybdopterin synthase sulfurtransferase]-L-cysteine => an [L-cysteine desulfurase]-L-cysteine + a [molybdopterin synthase sulfurtransferase]-S-sulfanyl-L-cysteine  (cytosol)

357. RXN0-6526
   a 23S rRNA + H2O => 2 an rRNA fragment  (cytosol)
   Genes: bin_143_contig13_78138_78968_-

358. RXN-21565
   an [L-cysteine desulfurase]-S-sulfanyl-L-cysteine + a [bis(guanylyl molybdopterin) cofactor chaperone]-L-cysteine => an [L-cysteine desulfurase]-L-cysteine + a [bis(guanylyl molybdopterin) cofactor chaperone]-S-sulfanyl-L-cysteine  (cytosol)

359. isocitrate dehydrogenase (NADP+) (RXN-9951)
   D-threo-isocitrate + NADP+ <=> oxalosuccinate + NADPH + H+  (cytosol)

360. RXN-17737
   a 1-(1-alkenyl)-sn-glycero-3-phosphocholine + H2O => a 1-alk-1-enyl-sn-glycerol + phosphocholine + H+  (cytosol)
   Genes: (bin_143_contig13_75680_76225_-) or (bin_143_contig13_76592_76990_-) or (bin_143_contig13_74502_75683_-) or (bin_143_contig13_76197_76550_-)

361. RXN-17750
   a plasmenylcholine + H2O => a 2-acyl-1-Z-alk-1-enyl-sn-glycerol + phosphocholine + H+  (cytosol)
   Genes: (bin_143_contig13_75680_76225_-) or (bin_143_contig13_76592_76990_-) or (bin_143_contig13_74502_75683_-) or (bin_143_contig13_76197_76550_-)

362. RXN-17734
   a plasmenylethanolamine + H2O <=> a 2-acyl-1-Z-alk-1-enyl-sn-glycerol + O-phosphoethanolamine + H+  (cytosol)
   Genes: (bin_143_contig13_75680_76225_-) or (bin_143_contig13_76592_76990_-) or (bin_143_contig13_74502_75683_-) or (bin_143_contig13_76197_76550_-)

363. RXN-20534
   a 1-acyl-2-arachidonoyl-phosphatidylcholine + H2O => an 1-acyl-2-arachidonoyl-sn-glycerol + phosphocholine + H+  (cytosol)
   Genes: (bin_143_contig13_75680_76225_-) or (bin_143_contig13_76592_76990_-) or (bin_143_contig13_74502_75683_-) or (bin_143_contig13_76197_76550_-)

364. 23S rRNA (uracil1939-C5)-methyltransferase (RXN-11601)
   S-adenosyl-L-methionine + a uracil1939 in 23S rRNA => a 5-methyluracil1939 in 23S rRNA + S-adenosyl-L-homocysteine + H+  (cytosol)
   Genes: bin_143_contig9_53063_54061_+

365. 2-oxo-acid carboxy-lyase (PYRUVATE-DECARBOXYLASE-RXN)
   a 2-oxo carboxylate + H+ => an aldehyde + CO2  (cytosol)
   Genes: (bin_143_contig3_119722_119868_-) or (bin_143_contig3_119957_120778_-) or (bin_143_contig3_119103_119684_-)

366. decarboxylase (RXN-7704)
   H+ + 4-(methylsulfanyl)-2-oxobutanoate => 3-(methylsulfanyl)propanal + CO2  (cytosol)
   Genes: (bin_143_contig3_119722_119868_-) or (bin_143_contig3_119957_120778_-) or (bin_143_contig3_119103_119684_-)

367. 3.4.21.92-RXN (3.4.21.53-RXN)
   a protein + H2O => 2 a peptide + 2 H+  (cytosol)
   Genes: bin_143_contig9_42380_44902_-

368. RXN-17738
   a 1-O-(alk-1-enyl)-sn-glycero-3-phosphoethanolamine + H2O => a 1-alk-1-enyl-sn-glycerol + O-phosphoethanolamine + H+  (cytosol)
   Genes: (bin_143_contig13_75680_76225_-) or (bin_143_contig13_76592_76990_-) or (bin_143_contig13_74502_75683_-) or (bin_143_contig13_76197_76550_-)

369. L-N-carbamoylase (3.5.1.87-RXN)
   an N-carbamoyl-L-amino acid + H2O + 2 H+ => an L-amino acid + ammonium + CO2  (cytosol)
   Genes: (bin_143_contig3_107142_108143_-) or (bin_143_contig3_108140_108385_-) or (bin_143_contig6_65898_66290_-) or (bin_143_contig6_66631_67158_-)

370. RXN0-5265
   dioxygen + 4 H+ + 4 e- => 2 H2O  (cytosol)

371. RXN-19770
   aminomalonate + H+ => glycine + CO2  (cytosol)
   Genes: (bin_143_contig13_34897_35133_+) or (bin_143_contig13_35150_35902_+) or (bin_143_contig13_34313_34879_+)

372. L-Aspartate 4-carboxy-lyase (ASPARTATE-4-DECARBOXYLASE-RXN)
   L-aspartate + H+ => L-alanine + CO2  (cytosol)
   Genes: (bin_143_contig13_34897_35133_+) or (bin_143_contig13_35150_35902_+) or (bin_143_contig13_34313_34879_+)

373. protoheme transport via ABC system (3.6.3.41-RXN)
   heme b [extracellular] + ATP [cytosol] + H2O [cytosol] <=> heme b [cytosol] + ADP [cytosol] + phosphate [cytosol] + H+ [cytosol]
   Genes: (bin_143_contig13_25798_26043_+) or (bin_143_contig13_26022_27257_+)

374. Heme-ABC transport (TRANS-RXN0-162)
   protoheme [extracellular] + ATP [cytosol] + H2O [cytosol] <=> protoheme [cytosol] + phosphate [cytosol] + ADP [cytosol] + H+ [cytosol]
   Genes: (bin_143_contig13_25798_26043_+) or (bin_143_contig13_26022_27257_+)

375. RXN-20645
   protoheme + geranylgeranyl diphosphate + H2O => ferroheme oP2 + diphosphate  (cytosol)
   Genes: bin_143_contig9_88516_89484_-

376. heme o biosynthesis (HEMEOSYN-RXN)
   protoheme + (2E,6E)-farnesyl diphosphate + H2O => ferroheme o + diphosphate  (cytosol)
   Genes: bin_143_contig9_88516_89484_-

377. Protoporphyrin ferro-lyase (PROTOHEMEFERROCHELAT-RXN)
   protoheme + 2 H+ <=> protoporphyrin IX + Fe2+  (cytosol)
   Genes: bin_143_contig5_8883_9911_+

378. Fe(II):oxygen oxidoreductase (RXN0-1483)
   4 Fe2+ + 4 H+ + dioxygen => 4 Fe3+ + 2 H2O  (cytosol)
   Genes: bin_143_contig3_124993_125478_+

379. RXN-17518
   coproporphyrin III + Fe2+ => Fe-coproporphyrin III + 2 H+  (cytosol)
   Genes: bin_143_contig5_8883_9911_+

380. RXN-12541
   2 dioxygen + 2 Fe2+ => 2 superoxide + 2 Fe3+  (cytosol)

381. 2-Phosphoglycolate phosphohydrolase (GPH-RXN)
   H2O + 2-phosphoglycolate => glycolate + phosphate  (cytosol)
   Genes: (bin_143_contig9_15694_15885_-) or (bin_143_contig9_15185_15664_-)

382. 15-cis-phytoene synthase (RXN-13323)
   2 geranylgeranyl diphosphate => 15-cis-phytoene + 2 diphosphate  (cytosol)
   Genes: bin_143_contig9_146225_147016_-

383. prephytoene diphosphate:geranylgeranyl-diphosphate (RXNARA-8002)
   prephytoene diphosphate <=> 15-cis-phytoene + diphosphate  (cytosol)

384. Geranylgeranyl-diphosphate:geranylgeranyl-diphosphate (2.5.1.32-RXN)
   2 geranylgeranyl diphosphate => prephytoene diphosphate + diphosphate  (cytosol)

385. glycerate kinase (GKI-RXN)
   D-glycerate + ATP <=> H+ + 2-phospho-D-glycerate + ADP  (cytosol)
   Genes: (bin_143_contig12_12887_13423_-) or (bin_143_contig12_12165_12893_-)

386. RXN-15510
   a [protein]-Nπ-phospho-L-histidine + 2-phospho-D-glycerate <=> a [protein]-L-histidine + 2,3-diphospho-D-glycerate  (cytosol)

387. RXN-15509
   a [protein]-L-histidine + 2,3-diphospho-D-glycerate <=> a [protein]-Nπ-phospho-L-histidine + 2/3-phospho-D-glycerate  (cytosol)

388. RXN-15512
   a [protein]-Nπ-phospho-L-histidine + 2/3-phospho-D-glycerate <=> a [protein]-L-histidine + 2,3-diphospho-D-glycerate  (cytosol)

389. RXN-15511
   a [protein]-L-histidine + 2,3-diphospho-D-glycerate <=> a [protein]-Nπ-phospho-L-histidine + 3-phospho-D-glycerate  (cytosol)

390. 2.7.13.3-RXN
   a [protein]-L-histidine + ATP => a [protein]-N-phospho-L-histidine + ADP + H+  (cytosol)
   Genes: (bin_143_contig2_232764_234104_-) or (bin_143_contig9_110360_110641_-) or (bin_143_contig14_24542_24913_-) or (bin_143_contig9_154574_156838_-) or (bin_143_contig2_231778_232761_-) or (bin_143_contig14_57473_59203_+) or (bin_143_contig9_158347_159318_-) or (bin_143_contig14_24775_25380_-) or (bin_143_contig14_24069_24485_-) or (bin_143_contig9_109143_110270_-)

391. RXN-20785
   lipid X (P. putida) + UDP-2-N-[(3R)-3-hydroxydodecanoyl]-3-O-[(3R)-3-hydroxydecanoyl]-α-D-glucosamine => lipid A disaccharide (P. putida) + UDP + H+  (cytosol)
   Genes: (bin_143_contig9_142517_142849_-) or (bin_143_contig9_141906_142511_-) or (bin_143_contig9_141664_141918_-)

392. RXN-20784
   lipid A disaccharide (P. putida) + ATP => lipid IVA (P. putida) + ADP + H+  (cytosol)
   Genes: (bin_143_contig2_75610_75993_-) or (bin_143_contig2_75944_76522_-)

393. RXN2DNV-2
   lipid X (H. pylori) + UDP-2-N-[(3R)-3-hydroxyoctadecanoyl]-3-O-[(3R)-3-hydroxyhexadecanoyl]-α-D-glucosamine => lipid A disaccharide (H. pylori) + UDP + H+  (cytosol)
   Genes: (bin_143_contig9_142517_142849_-) or (bin_143_contig9_141906_142511_-) or (bin_143_contig9_141664_141918_-)

394. RXN2DNV-3
   lipid A disaccharide (H. pylori) + ATP => lipid IVA (H. pylori) + ADP + H+  (cytosol)
   Genes: (bin_143_contig2_75610_75993_-) or (bin_143_contig2_75944_76522_-)

395. RXN-22237
   lipid X (P. gingivalis) + UDP-2-N-[(3R)-3-hydroxy-15-methylhexadecanoyl]-3-O-[(3R)-3-hydroxy-13-methyltetradecanoyl]-α-D-glucosamine => lipid A disaccharide (P. gingivalis) + UDP + H+  (cytosol)
   Genes: (bin_143_contig9_142517_142849_-) or (bin_143_contig9_141906_142511_-) or (bin_143_contig9_141664_141918_-)

396. RXN-22238
   lipid A disaccharide (P. gingivalis) + ATP => lipid IVA (P. gingivalis) + ADP + H+  (cytosol)
   Genes: (bin_143_contig2_75610_75993_-) or (bin_143_contig2_75944_76522_-)

397. phosphoribosyl 1,2-cyclic phosphodiesterase (RXN0-6710)
   5-phospho-α-D-ribose 1,2-cyclic phosphate + H2O => H+ + α-D-ribose 1,5-bisphosphate  (cytosol)
   Genes: bin_143_contig2_94632_95426_-

398. RXN2B4Q-52
   lipid X (Brucella) + UDP-2-N-[(3R)-3-hydroxydodecanoyl]-3-N-[(3R)-3-hydroxyhexanoyl]-α-3-amino-3-deoxy-D-glucosamine => dephospho-lipid IVA (Brucella) + UDP + H+  (cytosol)
   Genes: (bin_143_contig9_142517_142849_-) or (bin_143_contig9_141906_142511_-) or (bin_143_contig9_141664_141918_-)

399. RXN2B4Q-53
   dephospho-lipid IVA (Brucella) + ATP => lipid IVA (Brucella) + ADP + H+  (cytosol)
   Genes: (bin_143_contig2_75610_75993_-) or (bin_143_contig2_75944_76522_-)

400. RXN0-4261
   ATP + H2O + a supercoiled duplex DNA => ADP + phosphate + 2 a single stranded DNA  (cytosol)
   Genes: (bin_143_contig2_202681_202827_+) or (bin_143_contig2_140325_141389_+) or (bin_143_contig2_201015_202127_+) or (bin_143_contig1_64300_64950_-) or (bin_143_contig11_91549_93321_+) or (bin_143_contig2_202079_202612_+) or (bin_143_contig1_64902_67277_-) or (bin_143_contig2_202860_203243_+) or (bin_143_contig2_139394_139618_+)

401. E. coli exonuclease VII (3.1.11.6-RXN)
   a single stranded DNA + H2O => a ribonucleoside 5'-monophosphate + a single-stranded oligodeoxyribonucleotide  (cytosol)
   Genes: bin_143_contig7_58688_58918_+

402. Pyridoxamine-5'-phosphate:oxygen oxidoreductase (deaminating) (PMPOXI-RXN)
   dioxygen + H2O + pyridoxamine 5'-phosphate => ammonium + hydrogen peroxide + pyridoxal 5'-phosphate  (cytosol)
   Genes: bin_143_contig2_92970_93650_+

403. ATP phosphohydrolase (protein-secreting) (RXN-11135)
   ATP + H2O + a supercoiled duplex DNA => ADP + phosphate + H+ + 2 a single stranded DNA  (cytosol)
   Genes: (bin_143_contig2_202681_202827_+) or (bin_143_contig2_140325_141389_+) or (bin_143_contig2_201015_202127_+) or (bin_143_contig1_64300_64950_-) or (bin_143_contig11_91549_93321_+) or (bin_143_contig2_202079_202612_+) or (bin_143_contig1_64902_67277_-) or (bin_143_contig2_202860_203243_+) or (bin_143_contig2_139394_139618_+)

404. L-Aspartate:ammonia ligase (AMP-forming) (RXN-22734)
   ATP + L-aspartate + ammonia => diphosphate + AMP + L-asparagine  (cytosol)

405. 16S rRNA (uracil1498-N3)-methyltransferase (RXN-11598)
   S-adenosyl-L-methionine + a uracil1498 in 16S rRNA => S-adenosyl-L-homocysteine + an N3-methyluracil1498 in 16S rRNA + H+  (cytosol)
   Genes: bin_143_contig9_128536_129009_+

406. p-aminobenzoate:hexaprenyldiphosphate heaxaprenyltransferase (RXN-14291)
   all-trans-hexaprenyl diphosphate + 4-aminobenzoate <=> 3-all trans-hexaprenyl-4-aminobenzoate + diphosphate  (cytosol)
   Genes: bin_143_contig9_127361_128278_-

407. solanesyl-diphosphate:4-hydroxybenzoate nonaprenyltransferase (2.5.1.39-RXN)
   all-trans-nonaprenyl diphosphate + 4-Hydroxybenzoate => 4-hydroxy-3-nonaprenylbenzoate + diphosphate  (cytosol)
   Genes: bin_143_contig9_127361_128278_-

408. 4-hydroxybenzoate decaprenyltransferase (RXN-9230)
   all-trans-decaprenyl diphosphate + 4-Hydroxybenzoate => 4-hydroxy-3-decaprenylbenzoate + diphosphate  (cytosol)
   Genes: bin_143_contig9_127361_128278_-

409. RXN-9222
   all-trans-heptaprenyl diphosphate + 4-Hydroxybenzoate => 4-hydroxy-3-heptaprenylbenzoate + diphosphate  (cytosol)
   Genes: bin_143_contig9_127361_128278_-

410. rxn03894 (RXN-9003)
   all-trans-hexaprenyl diphosphate + 4-Hydroxybenzoate => 4-hydroxy-3-hexaprenylbenzoate + diphosphate  (cytosol)
   Genes: bin_143_contig9_127361_128278_-

411. 4-hydroxybenzoate nonaprenyltransferase (RXN-11368)
   an isoprenoid diphosphate + 4-Hydroxybenzoate => a 4-hydroxy-3-polyprenylbenzoate + diphosphate  (cytosol)
   Genes: bin_143_contig9_127361_128278_-

412. 23S rRNA pseudouridine955/2504/2580 synthase (RXN-11838)
   uridine955/2504/2580 in 23S rRNA => a pseudouridine955/2504/2580 in 23S rRNA  (cytosol)
   Genes: (bin_143_contig9_124632_125177_-) or (bin_143_contig9_124193_124603_-)

413. GTP phosphohydrolase (vesicle-releasing) (RXN0-5462)
   GTP + H2O => H+ + GDP + phosphate  (cytosol)
   Genes: bin_143_contig9_119031_120548_-

414. RXN-14517
   S-adenosyl-L-methionine + guanine37 in tRNAPhe => an N1-methylguanine37 in tRNAPhe + S-adenosyl-L-homocysteine + H+  (cytosol)
   Genes: bin_143_contig9_117382_118134_-

415. (E)-4-hydroxy-3-methylbut-2-en-1-yl-diphosphate:oxidized ferredoxin oxidoreductase (RXN0-882)
   (E)-4-hydroxy-3-methylbut-2-en-1-yl diphosphate + 2 an oxidized ferredoxin [iron-sulfur] cluster + H2O <=> 2-C-methyl-D-erythritol-2,4-cyclodiphosphate + 2 a reduced ferredoxin [iron-sulfur] cluster + H+  (cytosol)
   Genes: bin_143_contig2_112167_113327_-

416. MJ0883 (gene name) (RXN-12458)
   S-adenosyl-L-methionine + a guanine37 in tRNA => an N1-methylguanine37 in tRNA + S-adenosyl-L-homocysteine + H+  (cytosol)
   Genes: bin_143_contig9_117382_118134_-

417. (R)-2-Methylmalate hydro-lyase (R-2-METHYLMALATE-DEHYDRATASE-RXN)
   (R)-citramalate <=> citraconate + H2O  (cytosol)
   Genes: (bin_143_contig9_115426_116829_-) or (bin_143_contig9_114803_115426_-)

418. 3-isopropylmalate dehydratase (RXN-13163)
   (2R,3S)-3-isopropylmalate <=> (2S)-2-isopropylmalate  (cytosol)
   Genes: (bin_143_contig9_115426_116829_-) or (bin_143_contig9_114803_115426_-)

419. 3-(3'-methylthio)propylmalate oxidoreductase (decarboxylating) (RXNQT-4165)
   3-[(3'-methylsulfanyl)propyl]malate + NAD+ => 6-(methylsulfanyl)-2-oxohexanoate + CO2 + NADH  (cytosol)
   Genes: bin_143_contig9_113663_114787_-

420. RXN-18208
   3-[(3'-methylsulfanyl)propyl]malate + NAD+ <=> 3-carboxy-6-(methylsulfanyl)-2-oxohexanoate + NADH + H+  (cytosol)

421. RXN-18209
   3-carboxy-6-(methylsulfanyl)-2-oxohexanoate + H+ => 6-(methylsulfanyl)-2-oxohexanoate + CO2  (cytosol)

422. RXN0-1241 (RXN-14992)
   S-adenosyl-L-methionine + a [release factor]-L-glutamine => a [release factor]-N5-methyl-L-glutamine + S-adenosyl-L-homocysteine + H+  (cytosol)
   Genes: (bin_143_contig2_108362_108511_-) or (bin_143_contig2_108667_108975_-)

423. 3-(4'-methylthio)butylmalate oxidoreductase (decarboxylating) (RXNQT-4168)
   3-[(4'-methylsulfanyl)butyl]malate + NAD+ => 7-(methylsulfanyl)-2-oxoheptanoate + CO2 + NADH  (cytosol)
   Genes: bin_143_contig9_113663_114787_-

424. RXN-18206
   3-[(4'-methylsulfanyl)butyl]malate + NAD+ <=> 3-carboxy-7-(methylsulfanyl)-2-oxoheptanoate + NADH + H+  (cytosol)

425. RXN-18207
   3-carboxy-7-(methylsulfanyl)-2-oxoheptanoate + H+ => 7-(methylsulfanyl)-2-oxoheptanoate + CO2  (cytosol)

426. 3-(5'-methylthio)pentylmalate oxidoreductase (decarboxylating) (RXNQT-4171)
   3-[(5'-methylsulfanyl)pentyl]malate + NAD+ => 8-(methylsulfanyl)-2-oxooctanoate + CO2 + NADH  (cytosol)
   Genes: bin_143_contig9_113663_114787_-

427. RXN-18204
   3-[(5'-methylsulfanyl)pentyl]malate + NAD+ <=> 3-carboxy-8-(methylsulfanyl)-2-oxooctanoate + NADH + H+  (cytosol)

428. RXN-18205
   3-carboxy-8-(methylsulfanyl)-2-oxooctanoate + H+ => 8-(methylsulfanyl)-2-oxooctanoate + CO2  (cytosol)

429. 3-(6'-methylthio)hexylmalate oxidoreductase (decarboxylating) (RXNQT-4174)
   3-[(6'-methylsulfanyl)hexyl]malate + NAD+ => 9-(methylsulfanyl)-2-oxononanoate + CO2 + NADH  (cytosol)
   Genes: bin_143_contig9_113663_114787_-

430. RXN-18202
   3-[(6'-methylsulfanyl)hexyl]malate + NAD+ <=> 3-carboxy-9-(methylsulfanyl)-2-oxononanoate + NADH + H+  (cytosol)

431. RXN-18203
   3-carboxy-9-(methylsulfanyl)-2-oxononanoate + H+ => 9-(methylsulfanyl)-2-oxononanoate + CO2  (cytosol)

432. 2-Amino-4-hydroxy-6-(erythro-1,2,3-trihydroxypropyl) (4.2.3.12-RXN)
   7,8-dihydroneopterin 3'-triphosphate => (6R)-6-pyruvoyl-5,6,7,8-tetrahydropterin + triphosphate + H+  (cytosol)
   Genes: bin_143_contig2_88067_88615_+

433. RXN-18603
   an oxidized [NrfB protein] [extracellular] + e- [cytosol] => a reduced [NrfB protein] [extracellular]

434. 3-(7'-methylthio)heptylmalate oxidoreductase (decarboxylating) (RXNQT-4178)
   3-[(7'-methylsulfanyl)heptyl]malate + NAD+ => 10-(methylsulfanyl)-2-oxodecanoate + CO2 + NADH  (cytosol)
   Genes: bin_143_contig9_113663_114787_-

435. RXN-18200
   3-[(7'-methylsulfanyl)heptyl]malate + NAD+ <=> 3-carboxy-10-(methylsulfanyl)-2-oxodecanoate + NADH + H+  (cytosol)

436. RXN-18201
   3-carboxy-10-(methylsulfanyl)-2-oxodecanoate + H+ => 10-(methylsulfanyl)-2-oxodecanoate + CO2  (cytosol)

437. RXN-15831
   an oxidized CycA1 cytochrome [extracellular] + e- [cytosol] => a reduced CycA1 cytochrome [extracellular]

438. 3-isopropylmalate dehydrogenase (RXN-13158)
   (2R,3S)-3-isopropylmalate + NAD+ => 4-methyl-2-oxopentanoate + CO2 + NADH  (cytosol)
   Genes: bin_143_contig9_113663_114787_-

439. RXN-14986
   3-ethylmalate + NAD+ => 2-oxovalerate + CO2 + NADH  (cytosol)
   Genes: bin_143_contig9_113663_114787_-

440. RXN-14985
   2-oxovalerate + H+ <=> 1-butanal + CO2  (cytosol)
   Genes: (bin_143_contig3_119722_119868_-) or (bin_143_contig3_119957_120778_-) or (bin_143_contig3_119103_119684_-)

441. RXN-18210
   3-ethylmalate + NAD+ <=> 3-ethyl-2-oxosuccinate + NADH + H+  (cytosol)

442. RXN-18211
   3-ethyl-2-oxosuccinate + H+ => 2-oxovalerate + CO2  (cytosol)

443. N-formyl-L-methionylaminoacyl-tRNA amidohydrolase (3.5.1.27-RXN)
   H2O + an N-formyl-L-methionylaminoacyl-tRNA => a L-methionylaminoacyl-tRNA + formate  (cytosol)
   Genes: bin_143_contig9_112569_112988_-

444. RXN-18581
   an oxidized [NapC protein] [extracellular] + e- [cytosol] => a reduced [NapC protein] [extracellular]

445. TRANS-RXN-218.cd (TRANS-RXN-218)
   2 H+ [cytosol] => 2 H+ [extracellular]

446. myo-Inositol 4-phosphate phosphahydrolase (RXN-10952)
   1D-myo-inositol 4-monophosphate + H2O => myo-inositol + phosphate  (cytosol)
   Genes: (bin_143_contig2_73772_74569_-) or (bin_143_contig1_67389_68225_-) or (bin_143_contig2_57931_58176_-) or (bin_143_contig2_58194_58727_-)

447. RXN-10949 (RXN-7253)
   1D-myo-inositol 2-monophosphate + H2O => myo-inositol + phosphate  (cytosol)
   Genes: (bin_143_contig2_73772_74569_-) or (bin_143_contig1_67389_68225_-) or (bin_143_contig2_57931_58176_-) or (bin_143_contig2_58194_58727_-)

448. RXN-8751
   hypoxanthine + H2O + NAD+ <=> 6,8-dihydroxypurine + NADH + H+  (cytosol)
   Genes: (bin_143_contig11_55019_56551_+) or (bin_143_contig11_56677_56997_+) or (bin_143_contig11_57101_58723_+) or (bin_143_contig13_11750_12382_-)

449. RXN-8752
   6,8-dihydroxypurine + H2O + NAD+ => urate + NADH + H+  (cytosol)
   Genes: (bin_143_contig11_55019_56551_+) or (bin_143_contig11_56677_56997_+) or (bin_143_contig11_57101_58723_+) or (bin_143_contig13_11750_12382_-)

450. myo-Inositol 1-phosphate phosphahydrolase (RXN0-5408)
   H2O + 1D-myo-inositol 1-monophosphate => myo-inositol + phosphate  (cytosol)
   Genes: (bin_143_contig2_73772_74569_-) or (bin_143_contig1_67389_68225_-) or (bin_143_contig2_57931_58176_-) or (bin_143_contig2_58194_58727_-)

451. Xanthine:NAD+ oxidoreductase (RXN-7682)
   hypoxanthine + NAD+ + H2O <=> xanthine + NADH + H+  (cytosol)
   Genes: (bin_143_contig11_55019_56551_+) or (bin_143_contig11_56677_56997_+) or (bin_143_contig11_57101_58723_+) or (bin_143_contig13_11750_12382_-)

452. myo-Inositol 1-phosphate phosphahydrolase (RXN-10949)
   a myo-inositol monophosphate + H2O => myo-inositol + phosphate  (cytosol)
   Genes: (bin_143_contig2_73772_74569_-) or (bin_143_contig1_67389_68225_-) or (bin_143_contig2_57931_58176_-) or (bin_143_contig2_58194_58727_-)

453. RXN-10949 (RXN-10954)
   1D-myo-inositol 6-monophosphate + H2O => myo-inositol + phosphate  (cytosol)
   Genes: (bin_143_contig2_73772_74569_-) or (bin_143_contig1_67389_68225_-) or (bin_143_contig2_57931_58176_-) or (bin_143_contig2_58194_58727_-)

454. RXN-8753
   purine + H2O + NAD+ => 8-hydroxypurine + NADH + H+  (cytosol)
   Genes: (bin_143_contig11_55019_56551_+) or (bin_143_contig11_56677_56997_+) or (bin_143_contig11_57101_58723_+) or (bin_143_contig13_11750_12382_-)

455. RXN-10953
   1D-myo-inositol 5-monophosphate + H2O => myo-inositol + phosphate  (cytosol)
   Genes: (bin_143_contig2_73772_74569_-) or (bin_143_contig1_67389_68225_-) or (bin_143_contig2_57931_58176_-) or (bin_143_contig2_58194_58727_-)

456. 16S rRNA (guanine966-N2)-methyltransferase (RXN0-6515)
   S-adenosyl-L-methionine + a guanine966 in 16S rRNA => S-adenosyl-L-homocysteine + an N2-methylguanine966 in 16S rRNA + H+  (cytosol)
   Genes: bin_143_contig8_14367_14951_+

457. 5-Hydroxyisourate amidohydrolase (3.5.2.17-RXN)
   (S)-5-hydroxyisourate + H2O => (S)-2-oxo-4-hydroxy-4-carboxy-5-ureidoimidazoline + H+  (cytosol)
   Genes: bin_143_contig11_53190_53522_+

458. rxn04456 (RXN-6201)
   H+ + (S)-2-oxo-4-hydroxy-4-carboxy-5-ureidoimidazoline <=> (S)-(+)-allantoin + CO2  (cytosol)
   Genes: bin_143_contig11_52684_53193_+

459. 4-carboxymethylenebut-2-en-4-olide lactonohydrolase (RXN-9868)
   trans-dienelactone + H2O => H+ + 2-maleylacetate  (cytosol)
   Genes: bin_143_contig1_63265_63933_+

460. rxn02746 (RXN-9922)
   3-hydroxy-cis,cis-muconate <=> 2-maleylacetate  (cytosol)

461. 23S rRNA pseudouridine2605 synthase (RXN-11836)
   uridine2605 in 23S rRNA => a pseudouridine2605 in 23S rRNA  (cytosol)
   Genes: (bin_143_contig8_13593_14030_+) or (bin_143_contig8_14045_14470_+)

462. rxn03801 (RXN-9857)
   2-chloro-cis-dienelactone + H2O => H+ + 2-chloromaleylacetate  (cytosol)
   Genes: bin_143_contig1_63265_63933_+

463. RXN-9887
   5-chloro-trans-dienelactone + H2O => 5-chloromaleylacetate + H+  (cytosol)
   Genes: bin_143_contig1_63265_63933_+

464. RXN-18364
   (2Z,4Z)-2-chloro-3-hydroxyhexa-2,4-dienedioate <=> 5-chloromaleylacetate  (cytosol)

465. chitin amidohydrolase (CHITIN-DEACETYLASE-RXN)
   chitin + H2O => chitosan + acetate  (cytosol)
   Genes: bin_143_contig11_51794_52687_+

466. DIENELACHYDRO-RXN
   2-chloro-trans-dienelactone + H2O => 2-chloromaleylacetate + H+  (cytosol)
   Genes: bin_143_contig1_63265_63933_+

467. ADAR1 (RXN-13997)
   H+ + an adenine34 in tRNA + H2O => a hypoxanthine 34 in tRNAs + ammonium  (cytosol)
   Genes: bin_143_contig8_11911_12366_-

468. dihydropterin deaminase (RXN-15261)
   7,8-dihydropterin + H2O + H+ <=> 7,8-dihydrolumazine + ammonium  (cytosol)
   Genes: (bin_143_contig8_11911_12366_-) or (bin_143_contig11_48167_49324_-)

469. 4-carboxymethylenebut-2-en-4-olide lactonohydrolase (RXN-9890)
   2,5-dichloro-trans-dienelactone + H2O => 2,5-dichloromaleylacetate + H+  (cytosol)
   Genes: bin_143_contig1_63265_63933_+

470. 4-Carboxymethylenebut-2-en-4-olide lactonohydrolase (CARBOXYMETHYLENEBUTENOLIDASE-RXN)
   cis-dienelactone + H2O => 2-maleylacetate + H+  (cytosol)
   Genes: bin_143_contig1_63265_63933_+